Pathway: Microbial metabolism in diverse environments - Caldicellulosiruptor acetigenus I77R1B
KEGG pathway cki01120
Organism: Caldicellulosiruptor acetigenus I77R1B (Prokaryotes > Bacteria > other Bacillota > Caldicellulosiruptor)
The steps and any description are KEGG's general ones. This genome's genes are matched to them by orthology.
Class: Pathway map

Pentose phosphate pathway, non-oxidative phase, fructose-6P => ribose-5P (module M00007, complete in this genome):
1) D-Fructose 6-phosphate + D-Glyceraldehyde 3-phosphate <=> D-Erythrose 4-phosphate + D-Xylulose 5-phosphate (R01067, EC 2.2.1.1). Catalysed by transketolase: Calkr_0504, Calkr_0505, Calkr_2357.
2) D-Erythrose 4-phosphate + D-Fructose 6-phosphate <=> Sedoheptulose 7-phosphate + D-Glyceraldehyde 3-phosphate. Sedoheptulose 7-phosphate + D-Glyceraldehyde 3-phosphate <=> D-Erythrose 4-phosphate + D-Fructose 6-phosphate (R08575, EC 2.2.1.2). Catalysed by transaldolase: Calkr_1474.
3) Sedoheptulose 7-phosphate + D-Glyceraldehyde 3-phosphate <=> D-Ribose 5-phosphate + D-Xylulose 5-phosphate (R01641, EC 2.2.1.1). Catalysed by transketolase: Calkr_0504, Calkr_0505, Calkr_2357.
4) D-Xylulose 5-phosphate <=> D-Ribulose 5-phosphate. D-Ribulose 5-phosphate <=> D-Xylulose 5-phosphate (R01529, EC 5.1.3.1). Catalysed by ribulose-phosphate 3-epimerase: Calkr_1036.
5) D-Ribulose 5-phosphate <=> D-Ribose 5-phosphate. D-Ribose 5-phosphate <=> D-Ribulose 5-phosphate (R01056, EC 5.3.1.6). Catalysed by ribose 5-phosphate isomerase B: Calkr_0590.

Phosphate acetyltransferase-acetate kinase pathway, acetyl-CoA => acetate (module M00579, complete in this genome):
1) Acetyl-CoA <=> Acetyl phosphate. Acetyl-CoA + Orthophosphate <=> CoA + Acetyl phosphate (R00230, EC 2.3.1.8). Catalysed by phosphate acetyltransferase: Calkr_1479.
2) Acetyl phosphate <=> Acetate. ATP + Acetate <=> ADP + Acetyl phosphate (R00315, EC 2.7.2.1). Catalysed by acetate kinase: Calkr_1478.

Reductive pentose phosphate cycle (Calvin cycle) (module M00165, partly present):
1) CO2 + D-Ribulose 1,5-bisphosphate <=> 3-Phospho-D-glycerate. Reaction R00024. No gene is listed for this step.
2) 3-Phospho-D-glycerate <=> 3-Phospho-D-glyceroyl phosphate. ATP + 3-Phospho-D-glycerate <=> ADP + 3-Phospho-D-glyceroyl phosphate (R01512, EC 2.7.2.3). Catalysed by phosphoglycerate kinase: Calkr_1391.
3) 3-Phospho-D-glyceroyl phosphate <=> D-Glyceraldehyde 3-phosphate. D-Glyceraldehyde 3-phosphate + Orthophosphate + NAD+ <=> 3-Phospho-D-glyceroyl phosphate + NADH + H+ (R01061, EC 1.2.1.12). Catalysed by glyceraldehyde 3-phosphate dehydrogenase (phosphorylating): Calkr_1392.
4) D-Glyceraldehyde 3-phosphate <=> Glycerone phosphate (R01015, EC 5.3.1.1). Catalysed by triosephosphate isomerase (TIM): Calkr_1391.
5) D-Glyceraldehyde 3-phosphate + Glycerone phosphate <=> D-Fructose 1,6-bisphosphate. D-Fructose 1,6-bisphosphate <=> Glycerone phosphate + D-Glyceraldehyde 3-phosphate (R01068, EC 4.1.2.13). Catalysed by fructose-bisphosphate aldolase, class II: Calkr_0575, Calkr_1985.
6) D-Fructose 1,6-bisphosphate <=> D-Fructose 6-phosphate. Reaction R00762. No gene is listed for this step.
7) D-Fructose 6-phosphate + D-Glyceraldehyde 3-phosphate <=> D-Erythrose 4-phosphate + D-Xylulose 5-phosphate. Reaction R01067 (Calkr_0504, Calkr_0505, Calkr_2357), as in step 1 of module M00007.
8) D-Erythrose 4-phosphate + Glycerone phosphate <=> Sedoheptulose 1,7-bisphosphate. Sedoheptulose 1,7-bisphosphate <=> Glycerone phosphate + D-Erythrose 4-phosphate (R01829, EC 4.1.2.13). Catalysed by fructose-bisphosphate aldolase, class II: Calkr_0575, Calkr_1985.
9) From the product of step 7: D-Erythrose 4-phosphate + D-Fructose 6-phosphate <=> Sedoheptulose 7-phosphate + D-Glyceraldehyde 3-phosphate. Reaction R08575 (Calkr_1474), as in step 2 of module M00007.
10) From the product of step 8: Sedoheptulose 1,7-bisphosphate <=> Sedoheptulose 7-phosphate. Reaction R01845. No gene is listed for this step.
11) Sedoheptulose 7-phosphate + D-Glyceraldehyde 3-phosphate <=> D-Ribose 5-phosphate + D-Xylulose 5-phosphate. Reaction R01641 (Calkr_0504, Calkr_0505, Calkr_2357), as in step 3 of module M00007.
12) D-Ribose 5-phosphate <=> D-Ribulose 5-phosphate. Reaction R01056 (Calkr_0590), as in step 5 of module M00007.
13) From the product of step 11: D-Xylulose 5-phosphate <=> D-Ribulose 5-phosphate. Reaction R01529 (Calkr_1036), as in step 4 of module M00007.
14) D-Ribulose 5-phosphate <=> D-Ribulose 1,5-bisphosphate. Reaction R01523. No gene is listed for this step.

Pentose phosphate pathway (Pentose phosphate cycle) (module M00004, partly present):
1) beta-D-Glucose 6-phosphate <=> D-Glucono-1,5-lactone 6-phosphate. Reaction R02736 or R10907. No gene is listed for this step.
2) D-Glucono-1,5-lactone 6-phosphate <=> 6-Phospho-D-gluconate. Reaction R02035. No gene is listed for this step.
3) 6-Phospho-D-gluconate <=> D-Ribulose 5-phosphate. Reaction R01528 or R10221. No gene is listed for this step.
4) D-Ribulose 5-phosphate <=> D-Xylulose 5-phosphate. Reaction R01529 (Calkr_1036), as in step 4 of module M00007.
5) From the product of step 3: D-Ribulose 5-phosphate <=> D-Ribose 5-phosphate. Reaction R01056 (Calkr_0590), as in step 5 of module M00007.
6) D-Ribose 5-phosphate + D-Xylulose 5-phosphate <=> Sedoheptulose 7-phosphate + D-Glyceraldehyde 3-phosphate. Reaction R01641 (Calkr_0504, Calkr_0505, Calkr_2357), as in step 3 of module M00007.
7) Sedoheptulose 7-phosphate + D-Glyceraldehyde 3-phosphate <=> D-Erythrose 4-phosphate + D-Fructose 6-phosphate. Reaction R08575 (Calkr_1474), as in step 2 of module M00007.
8) D-Erythrose 4-phosphate + D-Xylulose 5-phosphate <=> D-Fructose 6-phosphate + D-Glyceraldehyde 3-phosphate. Reaction R01067 (Calkr_0504, Calkr_0505, Calkr_2357), as in step 1 of module M00007.
9) D-Fructose 6-phosphate <=> alpha-D-Glucose 6-phosphate. alpha-D-Glucose 6-phosphate <=> D-Fructose 6-phosphate (R13199, EC 5.3.1.9). Catalysed by glucose/mannose-6-phosphate isomerase: Calkr_0573.
10) alpha-D-Glucose 6-phosphate <=> beta-D-Glucose 6-phosphate (R02739, EC 5.3.1.9). Catalysed by glucose/mannose-6-phosphate isomerase: Calkr_0573.

Semi-phosphorylative Entner-Doudoroff pathway, gluconate => glycerate-3P (module M00308, partly present):
1) D-Gluconic acid <=> 2-Dehydro-3-deoxy-D-gluconate. Reaction R01538. No gene is listed for this step.
2) 2-Dehydro-3-deoxy-D-gluconate <=> 2-Dehydro-3-deoxy-6-phospho-D-gluconate. ATP + 2-Dehydro-3-deoxy-D-gluconate <=> ADP + 2-Dehydro-3-deoxy-6-phospho-D-gluconate (R01541, EC 2.7.1.45). Catalysed by 2-dehydro-3-deoxygluconokinase: Calkr_1980.
3) 2-Dehydro-3-deoxy-6-phospho-D-gluconate <=> D-Glyceraldehyde 3-phosphate + Pyruvate (R05605, EC 4.1.2.14). Catalysed by 2-dehydro-3-deoxyphosphogluconate aldolase / (4S)-4-hydroxy-2-oxoglutarate aldolase: Calkr_1981.
4) D-Glyceraldehyde 3-phosphate <=> 3-Phospho-D-glyceroyl phosphate. Reaction R01061 (Calkr_1392), as in step 3 of module M00165.
5) 3-Phospho-D-glyceroyl phosphate <=> 3-Phospho-D-glycerate. Reaction R01512 (Calkr_1391), as in step 2 of module M00165.

Further reactions:
Fumarate <=> (S)-Malate. (S)-Malate <=> Fumarate + H2O (R01082, EC 4.2.1.2). Catalysed by fumarate hydratase subunit alpha: Calkr_2613; fumarate hydratase subunit beta: Calkr_1811.
Acetyl-CoA <=> Pyruvate. 2 Reduced ferredoxin + Acetyl-CoA + CO2 + 2 H+ <=> 2 Oxidized ferredoxin + Pyruvate + CoA (R01196, EC 1.2.7.1, 1.2.7.11). Catalysed by pyruvate ferredoxin oxidoreductase alpha subunit: Calkr_0644, Calkr_1722; pyruvate ferredoxin oxidoreductase beta subunit: Calkr_0645; pyruvate ferredoxin oxidoreductase delta subunit: Calkr_0643; pyruvate ferredoxin oxidoreductase gamma subunit: Calkr_0642, Calkr_1723; 2-oxoglutarate/2-oxoacid ferredoxin oxidoreductase subunit alpha: Calkr_1085; 2-oxoglutarate/2-oxoacid ferredoxin oxidoreductase subunit beta: Calkr_1086.
Pyruvate <=> Phosphoenolpyruvate. ATP + Pyruvate + Orthophosphate <=> AMP + Phosphoenolpyruvate + Diphosphate (R00206, EC 2.7.9.1). Catalysed by pyruvate, orthophosphate dikinase: Calkr_1394.
Succinyl-CoA <=> 2-Oxoglutarate. 2 Reduced ferredoxin + Succinyl-CoA + CO2 + 2 H+ <=> 2 Oxidized ferredoxin + 2-Oxoglutarate + CoA (R01197, EC 1.2.7.11, 1.2.7.3). Catalysed by 2-oxoglutarate/2-oxoacid ferredoxin oxidoreductase subunit alpha: Calkr_1085; 2-oxoglutarate/2-oxoacid ferredoxin oxidoreductase subunit beta: Calkr_1086; 2-oxoglutarate ferredoxin oxidoreductase subunit delta: Calkr_1084; 2-oxoglutarate ferredoxin oxidoreductase subunit gamma: Calkr_1087.
Isocitrate <=> cis-Aconitate. Isocitrate <=> cis-Aconitate + H2O (R01900, EC 4.2.1.3). Catalysed by aconitate hydratase: Calkr_1786.
cis-Aconitate <=> Citrate. Citrate <=> cis-Aconitate + H2O (R01325, EC 4.2.1.3). Catalysed by aconitate hydratase: Calkr_1786.
Oxaloacetate + Acetyl-CoA <=> Citrate. Citrate + CoA <=> Acetyl-CoA + H2O + Oxaloacetate (R00351, EC 2.3.3.3). Catalysed by citrate (Re)-synthase: Calkr_1788, Calkr_1803, Calkr_2241.
2-Oxoglutarate <=> L-Glutamate. L-Glutamate + NADP+ + H2O <=> 2-Oxoglutarate + Ammonia + NADPH + H+ (R00248, EC 1.4.1.13). Catalysed by glutamate synthase (NADPH) small chain: Calkr_0602.
Glycine <=> L-Serine. 5,10-Methylenetetrahydrofolate + Glycine + H2O <=> Tetrahydrofolate + L-Serine (R00945, EC 2.1.2.1). Catalysed by glycine hydroxymethyltransferase: Calkr_1049.
Hydroxypyruvate <=> D-Glycerate. D-Glycerate + NAD+ <=> Hydroxypyruvate + NADH + H+ (R01388, EC 1.1.1.26). Catalysed by glyoxylate reductase: Calkr_1983.
D-Glycerate <=> 2-Phospho-D-glycerate. D-Glycerate + ATP <=> 2-Phospho-D-glycerate + ADP (R08572, EC 2.7.1.165). Catalysed by glycerate 2-kinase: Calkr_0492.
2-Phospho-D-glycerate <=> Phosphoenolpyruvate. 2-Phospho-D-glycerate <=> Phosphoenolpyruvate + H2O (R00658, EC 4.2.1.11). Catalysed by enolase 1/2/3: Calkr_1389.
Phenylacetic acid <=> Phenylacetyl-CoA. ATP + Phenylacetic acid + CoA <=> AMP + Diphosphate + Phenylacetyl-CoA (R02539, EC 6.2.1.30). Catalysed by phenylacetate-CoA ligase: Calkr_0996, Calkr_1489, Calkr_1492.
CO2 <=> Formylmethanofuran. Formylmethanofuran + 2 Oxidized ferredoxin + H2O <=> Methanofuran + 2 Reduced ferredoxin + CO2 + 2 H+ (R03015, EC 1.2.7.12). Catalysed by formylmethanofuran dehydrogenase subunit E: Calkr_0261.
CO2 <=> CO. CO + H2O + 2 Oxidized ferredoxin <=> CO2 + 2 Reduced ferredoxin + 2 H+ (R07157, EC 1.2.7.4). Catalysed by anaerobic carbon-monoxide dehydrogenase iron sulfur subunit: Calkr_0176, Calkr_1891, Calkr_2404; anaerobic carbon-monoxide dehydrogenase catalytic subunit: Calkr_0175.
Formate + Tetrahydrofolate <=> 10-Formyltetrahydrofolate. Tetrahydrofolate + Formate + ATP <=> ADP + Orthophosphate + 10-Formyltetrahydrofolate (R00943, EC 6.3.4.3). Catalysed by formate--tetrahydrofolate ligase: Calkr_0370.
10-Formyltetrahydrofolate <=> 5,10-Methenyltetrahydrofolate. 5,10-Methenyltetrahydrofolate + H2O <=> 10-Formyltetrahydrofolate + H+ (R01655, EC 3.5.4.9). Catalysed by methylenetetrahydrofolate dehydrogenase (NADP+) / methenyltetrahydrofolate cyclohydrolase: Calkr_0968.
5,10-Methenyltetrahydrofolate <=> 5,10-Methylenetetrahydrofolate. 5,10-Methylenetetrahydrofolate + NADP+ <=> 5,10-Methenyltetrahydrofolate + NADPH (R01220, EC 1.5.1.5). Catalysed by methylenetetrahydrofolate dehydrogenase (NADP+) / methenyltetrahydrofolate cyclohydrolase: Calkr_0968.
5,10-Methylenetetrahydrofolate <=> 5-Methyltetrahydrofolate. 5-Methyltetrahydrofolate + NAD+ <=> 5,10-Methylenetetrahydrofolate + NADH + H+ (R07168, EC 1.5.1.54). Catalysed by methionine synthase / methylenetetrahydrofolate reductase (NADH): Calkr_0285.
(2R)-O-Phospho-3-sulfolactate <=> (2R)-3-Sulfolactate. (2R)-O-Phospho-3-sulfolactate + H2O <=> (2R)-3-Sulfolactate + Orthophosphate (R05789, EC 3.1.3.71). Catalysed by 2-phosphosulfolactate phosphatase: Calkr_0266.
D-Glyceraldehyde <=> D-Glycerate. D-Glyceraldehyde + H2O + Oxidized ferredoxin <=> D-Glycerate + H+ + Reduced ferredoxin (R08571, EC 1.2.7.5). Catalysed by aldehyde:ferredoxin oxidoreductase: Calkr_1890.
L-Aspartate <=> 4-Phospho-L-aspartate. ATP + L-Aspartate <=> ADP + 4-Phospho-L-aspartate (R00480, EC 2.7.2.4). Catalysed by aspartate kinase: Calkr_0742.
4-Phospho-L-aspartate <=> L-Aspartate 4-semialdehyde. L-Aspartate 4-semialdehyde + Orthophosphate + NADP+ <=> 4-Phospho-L-aspartate + NADPH + H+ (R02291, EC 1.2.1.11). Catalysed by aspartate-semialdehyde dehydrogenase: Calkr_1117.
L-Xylulose 5-phosphate <=> L-Ribulose 5-phosphate. L-Ribulose 5-phosphate <=> L-Xylulose 5-phosphate (R03244, EC 5.1.3.22). Catalysed by L-ribulose-5-phosphate 3-epimerase: Calkr_2364.
D-Galacturonate <=> D-Tagaturonate (R01983, EC 5.3.1.12). Catalysed by glucuronate isomerase: Calkr_1388.
D-Fructose 6-phosphate <=> D-Fructose 1,6-bisphosphate. ATP + D-Fructose 6-phosphate <=> ADP + D-Fructose 1,6-bisphosphate (R00756, EC 2.7.1.11). Catalysed by 6-phosphofructokinase 1: Calkr_1246; ATP-dependent phosphofructokinase / diphosphate-dependent phosphofructokinase: Calkr_0849.
Sulfate <=> Adenylyl sulfate. ATP + Sulfate <=> Diphosphate + Adenylyl sulfate (R00529, EC 2.7.7.4). Catalysed by sulfate adenylyltransferase subunit 1: Calkr_1177; sulfate adenylyltransferase subunit 2: Calkr_1176.
Sulfite <=> Hydrogen sulfide. Hydrogen sulfide + 3 NADP+ + 3 H2O <=> Sulfite + 3 NADPH + 3 H+ (R00858, EC 1.8.1.2). Catalysed by anaerobic sulfite reductase subunit C: Calkr_1171.
Adenylyl sulfate <=> Sulfite. AMP + Sulfite + FAD <=> Adenylyl sulfate + FADH2 (R08553, EC 1.8.99.2). Catalysed by adenylylsulfate reductase, subunit A: Calkr_1174; adenylylsulfate reductase, subunit B: Calkr_1175.
Acetylene <=> Ethylene. Acetylene + Reduced ferredoxin + 2 H+ + ATP + H2O <=> Ethylene + Oxidized ferredoxin + ADP + Orthophosphate (R05496, EC 1.18.6.1). Catalysed by nitrogenase molybdenum-iron protein alpha chain: Calkr_1795; nitrogenase iron protein NifH: Calkr_1798; nitrogenase molybdenum-iron protein beta chain: Calkr_1794.
Glycolate <=> Glyoxylate. Glycolate + NAD+ <=> Glyoxylate + NADH + H+ (R00717, EC 1.1.1.26). Catalysed by glyoxylate reductase: Calkr_1983.
Pyruvate <=> Phosphoenolpyruvate. ATP + Pyruvate <=> ADP + Phosphoenolpyruvate (R00200, EC 2.7.1.40). Catalysed by pyruvate kinase: Calkr_1247.
Oxaloacetate <=> Phosphoenolpyruvate. GTP + Oxaloacetate <=> GDP + Phosphoenolpyruvate + CO2 (R00431, EC 4.1.1.32). Catalysed by phosphoenolpyruvate carboxykinase (GTP): Calkr_0337.
Oxaloacetate <=> Phosphoenolpyruvate. ITP + Oxaloacetate <=> IDP + Phosphoenolpyruvate + CO2 (R00726, EC 4.1.1.32). Catalysed by phosphoenolpyruvate carboxykinase (GTP): Calkr_0337.
L-Glutamate <=> L-Glutamine. 2 L-Glutamate + NADP+ <=> L-Glutamine + 2-Oxoglutarate + NADPH + H+ (R00114, EC 1.4.1.13). Catalysed by glutamate synthase (NADPH) small chain: Calkr_0602.
L-Glutamate <=> L-Glutamyl-tRNA(Glu). tRNA(Glu) + L-Glutamate + ATP <=> L-Glutamyl-tRNA(Glu) + Diphosphate + AMP (R05578, EC 6.1.1.17). Catalysed by glutamyl-tRNA synthetase: Calkr_0915, Calkr_0946.
L-Glutamyl-tRNA(Glu) <=> (S)-4-Amino-5-oxopentanoate. L-Glutamyl-tRNA(Glu) + NADPH + H+ <=> (S)-4-Amino-5-oxopentanoate + tRNA(Glu) + NADP+ (R04109, EC 1.2.1.70). Catalysed by glutamyl-tRNA reductase: Calkr_1178.
(S)-4-Amino-5-oxopentanoate <=> 5-Aminolevulinate. 5-Aminolevulinate <=> (S)-4-Amino-5-oxopentanoate (R02272, EC 5.4.3.8). Catalysed by glutamate-1-semialdehyde 2,1-aminomutase: Calkr_1183.
5-Aminolevulinate <=> Porphobilinogen. 2 5-Aminolevulinate <=> Porphobilinogen + 2 H2O (R00036, EC 4.2.1.24). Catalysed by porphobilinogen synthase: Calkr_1182.
Porphobilinogen <=> Hydroxymethylbilane. 4 Porphobilinogen + H2O <=> Hydroxymethylbilane + 4 Ammonia (R00084, EC 2.5.1.61). Catalysed by hydroxymethylbilane synthase: Calkr_1180.
Hydroxymethylbilane <=> Uroporphyrinogen III. Hydroxymethylbilane <=> Uroporphyrinogen III + H2O (R03165, EC 4.2.1.75). Catalysed by uroporphyrinogen III methyltransferase / synthase: Calkr_1181.
Uroporphyrinogen III <=> Precorrin 2. 2 S-Adenosyl-L-methionine + Uroporphyrinogen III <=> 2 S-Adenosyl-L-homocysteine + Precorrin 2 (R03194, EC 2.1.1.107). Catalysed by uroporphyrinogen III methyltransferase / synthase: Calkr_1181.
Isocitrate <=> 2-Oxoglutarate. Isocitrate + NAD+ <=> 2-Oxoglutarate + CO2 + NADH + H+ (R00709, EC 1.1.1.41). Catalysed by isocitrate dehydrogenase (NAD+): Calkr_1785.
3-Phospho-D-glycerate <=> 3-Phosphonooxypyruvate. 3-Phospho-D-glycerate + NAD+ <=> 3-Phosphonooxypyruvate + NADH + H+ (R01513, EC 1.1.1.95). Catalysed by D-3-phosphoglycerate dehydrogenase / 2-oxoglutarate reductase: Calkr_0457.
Glycerone phosphate <=> Methylglyoxal. Glycerone phosphate <=> Methylglyoxal + Orthophosphate (R01016, EC 4.2.3.3). Catalysed by methylglyoxal synthase: Calkr_1294.
D-Fructose 6-phosphate <=> D-Fructose 1,6-bisphosphate. Diphosphate + D-Fructose 6-phosphate <=> Orthophosphate + D-Fructose 1,6-bisphosphate (R00764, EC 2.7.1.90). Catalysed by ATP-dependent phosphofructokinase / diphosphate-dependent phosphofructokinase: Calkr_0849.
D-Ribose 5-phosphate <=> 5-Phospho-alpha-D-ribose 1-diphosphate. ATP + D-Ribose 5-phosphate <=> AMP + 5-Phospho-alpha-D-ribose 1-diphosphate (R01049, EC 2.7.6.1). Catalysed by ribose-phosphate pyrophosphokinase: Calkr_0594.
Glutaconyl-1-CoA <=> Crotonoyl-CoA. Glutaconyl-1-CoA <=> Crotonoyl-CoA + CO2 (R03028, EC 1.3.8.6, 7.2.4.5). Catalysed by carboxybiotin decarboxylase: Calkr_2325; glutaconyl-CoA/methylmalonyl-CoA decarboxylase subunit gamma: Calkr_1304, Calkr_2326.
L-Serine <=> O-Acetyl-L-serine. L-Serine + Acetyl-CoA <=> O-Acetyl-L-serine + CoA (R00586, EC 2.3.1.30). Catalysed by serine O-acetyltransferase: Calkr_2255.
Hydrogen sulfide + O-Acetyl-L-serine <=> Acetate + L-Cysteine. O-Acetyl-L-serine + Hydrogen sulfide <=> L-Cysteine + Acetate (R00897, EC 2.5.1.47). Catalysed by cysteine synthase: Calkr_1148, Calkr_1627.
L-Serine <=> 5,10-Methylenetetrahydromethanopterin. L-Serine + 5,6,7,8-Tetrahydromethanopterin <=> 5,10-Methylenetetrahydromethanopterin + Glycine + H2O (R09099, EC 2.1.2.1). Catalysed by glycine hydroxymethyltransferase: Calkr_1049.
2-Phospho-D-glycerate <=> 3-Phospho-D-glycerate (R01518, EC 5.4.2.12). Catalysed by 2,3-bisphosphoglycerate-independent phosphoglycerate mutase: Calkr_1390, Calkr_2237.
alpha-D-Glucose 6-phosphate <=> beta-D-Fructose 6-phosphate (R02740, EC 5.3.1.9). Catalysed by glucose/mannose-6-phosphate isomerase: Calkr_0573.
Formylmethanofuran <=> Formate. Formylmethanofuran + H2O <=> Formate + Methanofuran (R08060, EC 1.2.7.12). Catalysed by formylmethanofuran dehydrogenase subunit E: Calkr_0261.
2-Dehydro-3-deoxy-D-gluconate <=> (4S)-4,6-Dihydroxy-2,5-dioxohexanoate. 2-Dehydro-3-deoxy-D-gluconate + NAD+ <=> (4S)-4,6-Dihydroxy-2,5-dioxohexanoate + NADH + H+ (R01542, EC 1.1.1.127). Catalysed by 2-dehydro-3-deoxy-D-gluconate 5-dehydrogenase: Calkr_1978.
L-Aspartate 4-semialdehyde <=> (2S,4S)-4-Hydroxy-2,3,4,5-tetrahydrodipicolinate. L-Aspartate 4-semialdehyde + Pyruvate <=> (2S,4S)-4-Hydroxy-2,3,4,5-tetrahydrodipicolinate + H2O (R10147, EC 4.3.3.7). Catalysed by 4-hydroxy-tetrahydrodipicolinate synthase: Calkr_1116.
Ammonia <=> L-Glutamine. ATP + L-Glutamate + Ammonia <=> ADP + Orthophosphate + L-Glutamine (R00253, EC 6.3.1.2). Catalysed by glutamine synthetase: Calkr_0601.
3'-Phosphoadenylyl sulfate <=> Adenylyl sulfate. 3'-Phosphoadenylyl sulfate + H2O <=> Adenylyl sulfate + Orthophosphate (R00508, EC 3.1.3.7). Catalysed by bifunctional oligoribonuclease and PAP phosphatase NrnA: Calkr_1042.
Hydrogen sulfide <=> Sulfite. Sulfite + 3 NADH + 3 H+ <=> Hydrogen sulfide + 3 NAD+ + 3 H2O (R10146). Catalysed by anaerobic sulfite reductase subunit C: Calkr_1171.
Nitrogen <=> Ammonia. 16 ATP + Nitrogen + 8 Reduced ferredoxin + 8 H+ + 16 H2O <=> 16 Orthophosphate + 16 ADP + 8 Oxidized ferredoxin + 2 Ammonia + Hydrogen (R05185, EC 1.18.6.1). Catalysed by nitrogenase molybdenum-iron protein alpha chain: Calkr_1795; nitrogenase iron protein NifH: Calkr_1798; nitrogenase molybdenum-iron protein beta chain: Calkr_1794.
Parapyruvate <=> Pyruvate. Parapyruvate <=> 2 Pyruvate (R00008, EC 4.1.3.17). Catalysed by 4-hydroxy-4-methyl-2-oxoglutarate aldolase: Calkr_0182.
D-Glucose 1-phosphate <=> UDP-glucose. UTP + D-Glucose 1-phosphate <=> Diphosphate + UDP-glucose (R00289, EC 2.7.7.9). Catalysed by UTP--glucose-1-phosphate uridylyltransferase: Calkr_1134.
UDP-glucose <=> UDP-glucuronate. UDP-glucose + H2O + 2 NAD+ <=> UDP-glucuronate + 2 NADH + 2 H+ (R00286, EC 1.1.1.22). Catalysed by UDPglucose 6-dehydrogenase: Calkr_2446.
4-Carboxy-4-hydroxy-2-oxoadipate <=> Pyruvate + Oxaloacetate. 4-Carboxy-4-hydroxy-2-oxoadipate <=> Oxaloacetate + Pyruvate (R00350, EC 4.1.3.17). Catalysed by 4-hydroxy-4-methyl-2-oxoglutarate aldolase: Calkr_0182.
O-Phospho-L-serine <=> L-Serine. O-Phospho-L-serine + H2O <=> L-Serine + Orthophosphate (R00582, EC 3.1.3.3). Catalysed by phosphoserine phosphatase: Calkr_1309.
Ethanol <=> Acetaldehyde. Ethanol + NAD+ <=> Acetaldehyde + NADH + H+ (R00754, EC 1.1.1.1). Catalysed by alcohol dehydrogenase: Calkr_2248; alcohol dehydrogenase: Calkr_0097.
D-Fructose 1-phosphate <=> Glycerone phosphate. D-Fructose 1-phosphate <=> Glycerone phosphate + D-Glyceraldehyde (R02568, EC 4.1.2.13). Catalysed by fructose-bisphosphate aldolase, class II: Calkr_0575, Calkr_1985.
beta-D-Glucose <=> beta-D-Glucose 6-phosphate. ATP + beta-D-Glucose <=> ADP + beta-D-Glucose 6-phosphate (R01600, EC 2.7.1.2). Catalysed by glucokinase: Calkr_2045.
alpha-D-Glucose <=> alpha-D-Glucose 6-phosphate. ATP + alpha-D-Glucose <=> ADP + alpha-D-Glucose 6-phosphate (R01786, EC 2.7.1.2). Catalysed by glucokinase: Calkr_2045.
D-Glucuronate <=> D-Fructuronate (R01482, EC 5.3.1.12). Catalysed by glucuronate isomerase: Calkr_1388.
L-Homoserine <=> O-Phospho-L-homoserine. ATP + L-Homoserine <=> ADP + O-Phospho-L-homoserine (R01771, EC 2.7.1.39). Catalysed by homoserine kinase: Calkr_0743.
O-Phospho-L-homoserine <=> L-Threonine. O-Phospho-L-homoserine + H2O <=> L-Threonine + Orthophosphate (R01466, EC 4.2.3.1). Catalysed by threonine synthase: Calkr_0613.
L-Homoserine <=> L-Aspartate 4-semialdehyde. L-Homoserine + NAD+ <=> L-Aspartate 4-semialdehyde + NADH + H+ (R01773, EC 1.1.1.3). Catalysed by homoserine dehydrogenase: Calkr_0744.
L-Homoserine <=> L-Aspartate 4-semialdehyde. L-Homoserine + NADP+ <=> L-Aspartate 4-semialdehyde + NADPH + H+ (R01775, EC 1.1.1.3). Catalysed by homoserine dehydrogenase: Calkr_0744.
L-Homoserine <=> O-Succinyl-L-homoserine. Succinyl-CoA + L-Homoserine <=> CoA + O-Succinyl-L-homoserine (R01777, EC 2.3.1.46). Catalysed by homoserine O-acetyltransferase/O-succinyltransferase: Calkr_1106.
Digalacturonate <=> D-Galacturonate. Digalacturonate + H2O <=> 2 D-Galacturonate (R07413, EC 3.2.1.67). Catalysed by galacturan 1,4-alpha-galacturonidase: Calkr_0532.
(S)-Lactate <=> Pyruvate. (S)-Lactate + NAD+ <=> Pyruvate + NADH + H+ (R00703, EC 1.1.1.27). Catalysed by L-lactate dehydrogenase: Calkr_0782.
D-Mannonate <=> D-Fructuronate. D-Mannonate + NAD+ <=> D-Fructuronate + NADH + H+ (R02454, EC 1.1.1.57). Catalysed by fructuronate reductase: Calkr_1857.
N-Succinyl-LL-2,6-diaminoheptanedioate <=> LL-2,6-Diaminoheptanedioate. N-Succinyl-LL-2,6-diaminoheptanedioate + H2O <=> Succinate + LL-2,6-Diaminoheptanedioate (R02734, EC 3.5.1.18). Catalysed by succinyl-diaminopimelate desuccinylase: Calkr_2231.
LL-2,6-Diaminoheptanedioate <=> meso-2,6-Diaminoheptanedioate (R02735, EC 5.1.1.7). Catalysed by diaminopimelate epimerase: Calkr_0465.
meso-2,6-Diaminoheptanedioate <=> L-Lysine. meso-2,6-Diaminoheptanedioate <=> L-Lysine + CO2 (R00451, EC 4.1.1.20). Catalysed by diaminopimelate decarboxylase: Calkr_1922.
L-Fuculose 1-phosphate <=> (S)-Lactaldehyde + Glycerone phosphate. L-Fuculose 1-phosphate <=> Glycerone phosphate + (S)-Lactaldehyde (R02262, EC 4.1.2.17). Catalysed by L-fuculose-phosphate aldolase: Calkr_0116.
D-Allose 6-phosphate <=> D-Allulose 6-phosphate (R09030, EC 5.3.1.6). Catalysed by ribose 5-phosphate isomerase B: Calkr_0590.
2,3,4,5-Tetrahydrodipicolinate <=> (2S,4S)-4-Hydroxy-2,3,4,5-tetrahydrodipicolinate. 2,3,4,5-Tetrahydrodipicolinate + NAD+ + H2O <=> (2S,4S)-4-Hydroxy-2,3,4,5-tetrahydrodipicolinate + NADH + H+ (R04198, EC 1.17.1.8). Catalysed by 4-hydroxy-tetrahydrodipicolinate reductase: Calkr_1115.
2,3,4,5-Tetrahydrodipicolinate <=> (2S,4S)-4-Hydroxy-2,3,4,5-tetrahydrodipicolinate. 2,3,4,5-Tetrahydrodipicolinate + NADP+ + H2O <=> (2S,4S)-4-Hydroxy-2,3,4,5-tetrahydrodipicolinate + NADPH + H+ (R04199, EC 1.17.1.8). Catalysed by 4-hydroxy-tetrahydrodipicolinate reductase: Calkr_1115.
N-Succinyl-LL-2,6-diaminoheptanedioate <=> N-Succinyl-2-L-amino-6-oxoheptanedioate. N-Succinyl-LL-2,6-diaminoheptanedioate + 2-Oxoglutarate <=> N-Succinyl-2-L-amino-6-oxoheptanedioate + L-Glutamate (R04475, EC 2.6.1.17). Catalysed by acetylornithine/N-succinyldiaminopimelate aminotransferase: Calkr_0836.
trans-3-Chloro-2-propene-1-ol <=> trans-3-Chloroallyl aldehyde. trans-3-Chloro-2-propene-1-ol + NAD+ <=> trans-3-Chloroallyl aldehyde + NADH + H+ (R05233, EC 1.1.1.1). Catalysed by alcohol dehydrogenase: Calkr_2248; alcohol dehydrogenase: Calkr_0097.
cis-3-Chloro-2-propene-1-ol <=> cis-3-Chloroallyl aldehyde. cis-3-Chloro-2-propene-1-ol + NAD+ <=> cis-3-Chloroallyl aldehyde + NADH + H+ (R05234, EC 1.1.1.1). Catalysed by alcohol dehydrogenase: Calkr_2248; alcohol dehydrogenase: Calkr_0097.
D-Mannonate <=> 2-Dehydro-3-deoxy-D-gluconate. D-Mannonate <=> 2-Dehydro-3-deoxy-D-gluconate + H2O (R05606, EC 4.2.1.8). Catalysed by mannonate dehydratase: Calkr_1856.
1-Hydroxymethylnaphthalene <=> 1-Naphthaldehyde. 1-Hydroxymethylnaphthalene + NAD+ <=> 1-Naphthaldehyde + NADH + H+ (R06917, EC 1.1.1.1). Catalysed by alcohol dehydrogenase: Calkr_2248; alcohol dehydrogenase: Calkr_0097.
(2-Naphthyl)methanol <=> 2-Naphthaldehyde. (2-Naphthyl)methanol + NAD+ <=> 2-Naphthaldehyde + NADH + H+ (R06927, EC 1.1.1.1). Catalysed by alcohol dehydrogenase: Calkr_2248; alcohol dehydrogenase: Calkr_0097.
2,4-Diamino-6-nitrotoluene <=> 2,4-Diamino-6-hydroxylaminotoluene (R08034, EC 1.2.7.1, 1.2.7.4). Catalysed by pyruvate ferredoxin oxidoreductase alpha subunit: Calkr_0644, Calkr_1722; pyruvate ferredoxin oxidoreductase beta subunit: Calkr_0645; pyruvate ferredoxin oxidoreductase delta subunit: Calkr_0643; pyruvate ferredoxin oxidoreductase gamma subunit: Calkr_0642, Calkr_1723; anaerobic carbon-monoxide dehydrogenase iron sulfur subunit: Calkr_0176, Calkr_1891, Calkr_2404; anaerobic carbon-monoxide dehydrogenase catalytic subunit: Calkr_0175.

Other genes on the map:
Calkr_1979: 4-deoxy-L-threo-5-hexosulose-uronate ketol-isomerase [K01815; EC 5.3.1.17]

Modules complete in this genome:
Pentose phosphate pathway, non-oxidative phase, fructose-6P => ribose-5P (M00007)
Phosphate acetyltransferase-acetate kinase pathway, acetyl-CoA => acetate (M00579)
Nitrogen fixation, nitrogen => ammonia (M00175)
